One subsystem of Model Exported from COBRA Toolbox (emilpaulitz/PCM), a genome-scale metabolic model of an organism or community that the file does not name: 4 reactions and 4 genes.

reaction | equation | compartment | EC | gene rule | PMID
L-glutamine amidohydrolase | H2O, water + Glutamine + 2.95947 prot_G00520 => Glutamate + Ammonia | chloroplast | 1.4.7.1, 2.6.1.85, 6.3.4.2, 6.3.5.5 | ATBay_0_2G28330 | -
L-glutamine amidohydrolase | H2O, water + Glutamine + 5.08203 prot_G00615 => Glutamate + Ammonia | chloroplast | 1.4.7.1, 2.6.1.85, 6.3.4.2, 6.3.5.5 | ATBay_0_2G40510 | -
L-glutamine amidohydrolase | H2O, water + Glutamine + 5.05549 prot_G01325 => Glutamate + Ammonia | chloroplast | 1.4.7.1, 2.6.1.85, 6.3.4.2, 6.3.5.5 | ATBay_0_5G13020 | -
L-glutamine amidohydrolase | H2O, water + Glutamine + 6.92661 prot_G01443 => Glutamate + Ammonia | chloroplast | 1.4.7.1, 2.6.1.85, 6.3.4.2, 6.3.5.5 | ATBay_0_5G52120 | -

Subsystem: MetaCyc:L-glutamine degradation I